Cholesterol metabolism in Proteus mirabilis WGLW4
Subsystem of AGORA2 Proteus mirabilis WGLW4, a genome-scale metabolic model of Proteus mirabilis WGLW4, version 2.01. It holds 5 reactions and 8 genes.
Reactions are grouped by the subsystem they have in other AGORA2 strains.

- Dimethylallyl diphosphate + Isopentenyl diphosphate → Geranyl diphosphate + Diphosphate in the cytoplasm. Dimethylallyltranstransferase (EC 2.5.1.1), encoded by (WP_004246252.1 or HMPREF1310_RS17190) and unknown genes and (WP_004252565.1 or HMPREF1310_RS15370).
- Geranyl diphosphate + Isopentenyl diphosphate → Farnesyl diphosphate + Diphosphate in the cytoplasm. Geranyltranstransferase (EC 2.5.1.10), encoded by (unknown gene and (HMPREF1310_RS15370 or WP_004252565.1) and unknown gene and (HMPREF1310_RS17190 or WP_004246252.1)) or HMPREF1310_RS15370 or WP_004252565.1.
- Farnesyl diphosphate + Isopentenyl diphosphate → 2-trans,6-trans,10-trans-geranylgeranyl diphosphate(3-) + Diphosphate in the cytoplasm. Farnesyltranstransferase (EC 2.5.1.29), encoded by WP_004246252.1 or HMPREF1310_RS17190.
- Farnesyl diphosphate + Isopentenyl diphosphate → Diphosphate + trans,trans,cis-Geranylgeranyl diphosphate in the cytoplasm. Farnesyltranstransferase (Trans, Trans, Cis-Geranylgeranyl Diphosphate-Generating) (EC 2.5.1.-), encoded by HMPREF1310_RS04235.
- H+ + NADH + O2 + squalene → (S)-2,3-epoxysqualene + H2O + NAD+ in the cytoplasm. Squalene epoxidase (nad[c]), encoded by WP_004243139.1 or WP_004243045.1 or WP_004249990.1.

Genes: WP_004246252.1, HMPREF1310_RS17190, WP_004252565.1, HMPREF1310_RS15370, HMPREF1310_RS04235, WP_004243139.1, WP_004243045.1, WP_004249990.1